OptFlux repository model iSB619: Sterol Biosynthesis
Organism: Staphylococcus aureus subsp. aureus N315
14 reactions and 12 genes.

1. glutathione peroxidase (GTHP), EC 1.11.1.9
   2 Reduced glutathione + Hydrogen peroxide <=> Oxidized glutathione + 2 H2O  (cytosol)
   Genes: SA2414 or SA1146

2. Hydroxymethylglutaryl CoA reductase (ir) (HMGCOARi), EC 1.1.1.34
   2 H+ + Hydroxymethylglutaryl-CoA + 2 NADPH => CoA + (R)-Mevalonate + 2 NADP+  (cytosol)
   Genes: SA2333

3. mevalonate kinase (atp) (MEVK1), EC 2.7.1.36
   ATP + (R)-Mevalonate => (R)-5-Phosphomevalonate + ADP + H+  (cytosol)
   Genes: SA0547

4. phosphomevalonate kinase (PMEVK), EC 2.7.4.2
   (R)-5-Phosphomevalonate + ATP => (R)-5-Diphosphomevalonate + ADP  (cytosol)
   Genes: SA0549

5. diphosphomevalonate decarboxylase (DPMVD), EC 4.1.1.33
   (R)-5-Diphosphomevalonate + ATP => ADP + CO2 + Isopentenyl diphosphate + Phosphate  (cytosol)
   Genes: SA0548

6. dimethylallyltranstransferase (DMATT), EC 2.5.1.1
   Dimethylallyl diphosphate + Isopentenyl diphosphate => Geranyl diphosphate + Diphosphate  (cytosol)
   Genes: SA1352

7. geranyltranstransferase (GRTT), EC 2.5.1.10
   Geranyl diphosphate + Isopentenyl diphosphate => Farnesyl diphosphate + Diphosphate  (cytosol)
   Genes: SA1352

8. trans-hexaprenyltranstransferase (HEXTT), EC 2.5.1.30
   all-trans-Hexaprenyl diphosphate + Isopentenyl diphosphate => all-trans-Heptaprenyl diphosphate + Diphosphate  (cytosol)
   Genes: SA1302

9. isopentenyl-diphosphate D-isomerase (IPDDI), EC 5.3.3.2
   Isopentenyl diphosphate <=> Dimethylallyl diphosphate  (cytosol)
   Genes: SA2136

10. mevalonate kinase (ctp) (MEVK2), EC 2.7.1.36
   CTP + (R)-Mevalonate => (R)-5-Phosphomevalonate + CDP + H+  (cytosol)
   Genes: SA0547

11. mevalonate kinase (gtp) (MEVK3), EC 2.7.1.36
   GTP + (R)-Mevalonate => (R)-5-Phosphomevalonate + GDP + H+  (cytosol)
   Genes: SA0547

12. mevalonate kinase (utp) (MEVK4), EC 2.7.1.36
   (R)-Mevalonate + UTP => (R)-5-Phosphomevalonate + H+ + UDP  (cytosol)
   Genes: SA0547

13. _2-C-methyl-D-erythritol 4-phosphate cytidylyltransferase (MEPCT), EC 2.7.7.60
   2-C-methyl-D-erythritol 4-phosphate + CTP + H+ => 4-(cytidine 5'-diphospho)-2-C-methyl-D-erythritol + Diphosphate  (cytosol)
   Genes: SA0241 or SA0245

14. _4-(cytidine 5'-diphospho)-2-C-methyl-D-erythritol kinase (CDPMEK), EC 2.7.1.148
   4-(cytidine 5'-diphospho)-2-C-methyl-D-erythritol + ATP => 2-phospho-4-(cytidine 5'-diphospho)-2-C-methyl-D-erythritol + ADP + H+  (cytosol)
   Genes: SA0453

Genes: SA0453, SA1352, SA0548, SA2414, SA1146, SA1302, SA2333, SA2136, SA0241, SA0245, SA0547, SA0549